Acarbose and validamycin biosynthesis - Klebsiella sp. MPUS7
KEGG pathway klp00525
Organism: Klebsiella sp. MPUS7 (Prokaryotes > Bacteria > Enterobacteria > Klebsiella)
Genes are placed on KEGG's reference pathway by orthology. The organism may not use every step.
Only part of this genome's gene assignments is listed here.
Class: Metabolism > Biosynthesis of other secondary metabolites

[Reactions]
D-Glucose 1-phosphate => dTDP-glucose. dTTP + D-Glucose 1-phosphate <=> Diphosphate + dTDP-glucose (R02328, EC 2.7.7.24). Catalysed by glucose-1-phosphate thymidylyltransferase: rfbA (GUC22_26115).
dTDP-glucose => dTDP-4-oxo-6-deoxy-D-glucose. dTDP-glucose <=> dTDP-4-oxo-6-deoxy-D-glucose + H2O (R06513, EC 4.2.1.46). Catalysed by dTDP-glucose 4,6-dehydratase: rffG (GUC22_26120).
